One subsystem of AGORA2 Clostridioides difficile QCD 76w55, a genome-scale metabolic model of Clostridioides difficile QCD 76w55, version 2.01: 4 reactions and 7 genes.

reaction | equation | compartment | EC | gene rule | PMID
Biotin-amide amidohydrolase | Biotin amide + Water <-> Biotin + Ammonium | cytosol | - | UAA_RS0212380 or WP_009892601.1 or UAA_RS0203355 | -
biotin-carboxyl-carrier-protein:carbon-dioxide ligase (ADP-forming) | Holocarboxylase (biotin covalent bound to Lys residue of apoC) + ATP + Bicarbonate -> ADP + Carboxybiotin-carboxyl-carrier protein + proton + hydrogenphosphate | cytosol | - | UAA_RS0211670 and UAA_RS0211665 and UAA_RS0219765 and unknown gene | -
Biotinidase (Biotin) | Biocytin + Water -> Biotin + L-lysine | cytosol | 3.5.1.12 | WP_009892601.1 or UAA_RS0203355 or UAA_RS0212380 | -
Biotin synthase | S-Adenosyl-L-methionine + Dethiobiotin + Sulfur -> Biotin + 5-Deoxyadenosine + proton + L-methionine | cytosol | 2.8.1.6 | 479832.7.3521.peg | -

Genes: UAA_RS0212380, WP_009892601.1, UAA_RS0203355, UAA_RS0211670, UAA_RS0211665, UAA_RS0219765, 479832.7.3521.peg

Subsystem: Biotin metabolism